Pathway: Biosynthesis of amino acids - Devosia neptuniae
KEGG pathway dnp01230
Organism: Devosia neptuniae (Prokaryotes > Bacteria > Alphaproteobacteria > Devosia)
Derived from the reference map by orthology, which does not show that the pathway is active here.
Class: Pathway map

This map presents a modular architecture of the biosynthesis pathways of twenty amino acids, which may be viewed as consisting of the core part and its extensions. The core part is the KEGG module for conversion of three-carbon compounds from glyceraldehyde-3P to pyruvate, together with the pathways around serine and glycine. This KEGG module is the most conserved one in the KEGG MODULE database and is found in almost all the completely sequenced genomes. The extensions are the pathways containing the reaction modules RM001, RM033, RM032, and RM002 for biosynthesis of branched-chain amino acids (left) and basic amino acids (bottom), and the pathways for biosynthesis of histidine and aromatic amino acids (top right). It is interesting to note that the so-called essential amino acids that cannot be synthesized in human and other organisms generally appear in these extensions. Furthermore, the bottom extension of basic amino acids appears to be most divergent containing multiple pathways for lysine biosynthesis and multiple gene sets for arginine biosynthesis.

[Valine/isoleucine biosynthesis, pyruvate => valine / 2-oxobutanoate => isoleucine (module M00019, complete in this genome)]
(1) Pyruvate => (S)-2-Acetolactate. (S)-2-Acetolactate + CO2 <=> 2 Pyruvate (R00226, EC 2.2.1.6). Catalysed by acetolactate synthase I/II/III large subunit: N8A98_16245; acetolactate synthase I/III small subunit: ilvN (N8A98_16250).
(2) (S)-2-Acetolactate <=> 3-Hydroxy-3-methyl-2-oxobutanoic acid (R05071, EC 1.1.1.86). Catalysed by ketol-acid reductoisomerase: ilvC (N8A98_16465).
(3) 3-Hydroxy-3-methyl-2-oxobutanoic acid => (R)-2,3-Dihydroxy-3-methylbutanoate. (R)-2,3-Dihydroxy-3-methylbutanoate + NADP+ <=> 3-Hydroxy-3-methyl-2-oxobutanoic acid + NADPH + H+ (R04440, EC 1.1.1.86). Catalysed by ketol-acid reductoisomerase: ilvC.
* Alternative to steps 2-3: (S)-2-Acetolactate => (R)-2,3-Dihydroxy-3-methylbutanoate. (R)-2,3-Dihydroxy-3-methylbutanoate + NADP+ <=> (S)-2-Acetolactate + NADPH + H+ (R04439, EC 1.1.1.86). Catalysed by ketol-acid reductoisomerase: ilvC.
(4) (R)-2,3-Dihydroxy-3-methylbutanoate => 3-Methyl-2-oxobutanoic acid. (R)-2,3-Dihydroxy-3-methylbutanoate <=> 3-Methyl-2-oxobutanoic acid + H2O (R04441, EC 4.2.1.9). Catalysed by dihydroxy-acid dehydratase: ilvD (N8A98_11175).
(5) 3-Methyl-2-oxobutanoic acid <=> L-Valine. L-Valine + 2-Oxoglutarate <=> 3-Methyl-2-oxobutanoic acid + L-Glutamate (R01214, EC 2.6.1.42). Catalysed by branched-chain amino acid aminotransferase: N8A98_14965.
(6) New starting compound: 2-Oxobutanoate => (S)-2-Aceto-2-hydroxybutanoate. Pyruvate + 2-Oxobutanoate <=> (S)-2-Aceto-2-hydroxybutanoate + CO2 (R08648, EC 2.2.1.6). Catalysed by acetolactate synthase I/II/III large subunit: N8A98_16245; acetolactate synthase I/III small subunit: ilvN.
(7) (S)-2-Aceto-2-hydroxybutanoate <=> (R)-3-Hydroxy-3-methyl-2-oxopentanoate (R05069, EC 1.1.1.86). Catalysed by ketol-acid reductoisomerase: ilvC.
(8) (R)-3-Hydroxy-3-methyl-2-oxopentanoate => (R)-2,3-Dihydroxy-3-methylpentanoate. (R)-2,3-Dihydroxy-3-methylpentanoate + NADP+ <=> (R)-3-Hydroxy-3-methyl-2-oxopentanoate + NADPH + H+ (R05068, EC 1.1.1.86). Catalysed by ketol-acid reductoisomerase: ilvC.
(9) (R)-2,3-Dihydroxy-3-methylpentanoate => (S)-3-Methyl-2-oxopentanoic acid. (R)-2,3-Dihydroxy-3-methylpentanoate <=> (S)-3-Methyl-2-oxopentanoic acid + H2O (R05070, EC 4.2.1.9). Catalysed by dihydroxy-acid dehydratase: ilvD.
(10) (S)-3-Methyl-2-oxopentanoic acid <=> L-Isoleucine. L-Isoleucine + 2-Oxoglutarate <=> (S)-3-Methyl-2-oxopentanoic acid + L-Glutamate (R02199, EC 2.6.1.42). Catalysed by branched-chain amino acid aminotransferase: N8A98_14965.

[Lysine biosynthesis, succinyl-DAP pathway, aspartate => lysine (module M00016, complete in this genome)]
(1) L-Aspartate => 4-Phospho-L-aspartate. ATP + L-Aspartate <=> ADP + 4-Phospho-L-aspartate (R00480, EC 2.7.2.4). Catalysed by aspartate kinase: N8A98_11210.
(2) 4-Phospho-L-aspartate => L-Aspartate 4-semialdehyde. L-Aspartate 4-semialdehyde + Orthophosphate + NADP+ <=> 4-Phospho-L-aspartate + NADPH + H+ (R02291, EC 1.2.1.11). Catalysed by aspartate-semialdehyde dehydrogenase: N8A98_10045.
(3) L-Aspartate 4-semialdehyde => (2S,4S)-4-Hydroxy-2,3,4,5-tetrahydrodipicolinate. L-Aspartate 4-semialdehyde + Pyruvate <=> (2S,4S)-4-Hydroxy-2,3,4,5-tetrahydrodipicolinate + H2O (R10147, EC 4.3.3.7). Catalysed by 4-hydroxy-tetrahydrodipicolinate synthase: N8A98_01325, N8A98_03115, N8A98_03535, N8A98_03750, N8A98_19680, dapA (N8A98_21855).
(4) (2S,4S)-4-Hydroxy-2,3,4,5-tetrahydrodipicolinate => 2,3,4,5-Tetrahydrodipicolinate. 2,3,4,5-Tetrahydrodipicolinate + NAD+ + H2O <=> (2S,4S)-4-Hydroxy-2,3,4,5-tetrahydrodipicolinate + NADH + H+ (R04198, EC 1.17.1.8). Catalysed by 4-hydroxy-tetrahydrodipicolinate reductase: dapB (N8A98_09395). Alternatively: 2,3,4,5-Tetrahydrodipicolinate + NADP+ + H2O <=> (2S,4S)-4-Hydroxy-2,3,4,5-tetrahydrodipicolinate + NADPH + H+ (R04199, EC 1.17.1.8). Catalysed by 4-hydroxy-tetrahydrodipicolinate reductase: dapB.
(5) 2,3,4,5-Tetrahydrodipicolinate => N-Succinyl-2-L-amino-6-oxoheptanedioate. Succinyl-CoA + 2,3,4,5-Tetrahydrodipicolinate + H2O <=> CoA + N-Succinyl-2-L-amino-6-oxoheptanedioate (R04365, EC 2.3.1.117). Catalysed by 2,3,4,5-tetrahydropyridine-2,6-dicarboxylate N-succinyltransferase: dapD (N8A98_06075).
(6) N-Succinyl-2-L-amino-6-oxoheptanedioate => N-Succinyl-LL-2,6-diaminoheptanedioate. N-Succinyl-LL-2,6-diaminoheptanedioate + 2-Oxoglutarate <=> N-Succinyl-2-L-amino-6-oxoheptanedioate + L-Glutamate (R04475, EC 2.6.1.17). Catalysed by acetylornithine/N-succinyldiaminopimelate aminotransferase: N8A98_05805.
(7) N-Succinyl-LL-2,6-diaminoheptanedioate => LL-2,6-Diaminoheptanedioate. N-Succinyl-LL-2,6-diaminoheptanedioate + H2O <=> Succinate + LL-2,6-Diaminoheptanedioate (R02734, EC 3.5.1.18). Catalysed by succinyl-diaminopimelate desuccinylase: dapE (N8A98_06065).
(8) LL-2,6-Diaminoheptanedioate <=> meso-2,6-Diaminoheptanedioate (R02735, EC 5.1.1.7). Catalysed by diaminopimelate epimerase: dapF (N8A98_09925).
(9) meso-2,6-Diaminoheptanedioate => L-Lysine. meso-2,6-Diaminoheptanedioate <=> L-Lysine + CO2 (R00451, EC 4.1.1.20). Catalysed by diaminopimelate decarboxylase: lysA (N8A98_10925).

[Shikimate pathway, phosphoenolpyruvate + erythrose-4P => chorismate (module M00022, complete in this genome)]
(1) Phosphoenolpyruvate + D-Erythrose 4-phosphate => 2-Dehydro-3-deoxy-D-arabino-heptonate 7-phosphate. Phosphoenolpyruvate + D-Erythrose 4-phosphate + H2O <=> 2-Dehydro-3-deoxy-D-arabino-heptonate 7-phosphate + Orthophosphate (R01826, EC 2.5.1.54). Catalysed by 3-deoxy-7-phosphoheptulonate synthase: N8A98_14995, N8A98_23140.
(2) 2-Dehydro-3-deoxy-D-arabino-heptonate 7-phosphate => 3-Dehydroquinate. 2-Dehydro-3-deoxy-D-arabino-heptonate 7-phosphate <=> 3-Dehydroquinate + Orthophosphate (R03083, EC 4.2.3.4). Catalysed by 3-dehydroquinate synthase: aroB (N8A98_11060).
(3) 3-Dehydroquinate => 3-Dehydroshikimate. 3-Dehydroquinate <=> 3-Dehydroshikimate + H2O (R03084, EC 4.2.1.10). Catalysed by 3-dehydroquinate dehydratase II: aroQ (N8A98_18880).
(4) 3-Dehydroshikimate => Shikimate. Shikimate + NADP+ <=> 3-Dehydroshikimate + NADPH + H+ (R02413, EC 1.1.1.25). Catalysed by shikimate dehydrogenase: N8A98_09495.
(5) Shikimate => Shikimate 3-phosphate. ATP + Shikimate <=> ADP + Shikimate 3-phosphate (R02412, EC 2.7.1.71). Catalysed by shikimate kinase: N8A98_11055.
(6) Shikimate 3-phosphate => 5-O-(1-Carboxyvinyl)-3-phosphoshikimate. Phosphoenolpyruvate + Shikimate 3-phosphate <=> Orthophosphate + 5-O-(1-Carboxyvinyl)-3-phosphoshikimate (R03460, EC 2.5.1.19). Catalysed by 3-phosphoshikimate 1-carboxyvinyltransferase: aroA (N8A98_08935), aroA (N8A98_19000).
(7) 5-O-(1-Carboxyvinyl)-3-phosphoshikimate => Chorismate. 5-O-(1-Carboxyvinyl)-3-phosphoshikimate <=> Chorismate + Orthophosphate (R01714, EC 4.2.3.5). Catalysed by chorismate synthase: aroC (N8A98_04125).

[Tryptophan biosynthesis, chorismate => tryptophan (module M00023, complete in this genome)]
(1) Chorismate => Anthranilate. Chorismate + Ammonia <=> Anthranilate + Pyruvate + H2O (R00985, EC 4.1.3.27). Catalysed by anthranilate synthase component I: trpE (N8A98_20250); anthranilate synthase component II: N8A98_20255. Alternatively: Chorismate + L-Glutamine <=> Anthranilate + Pyruvate + L-Glutamate (R00986, EC 4.1.3.27). Catalysed by anthranilate synthase component I: trpE; anthranilate synthase component II: N8A98_20255.
(2) Anthranilate => N-(5-Phospho-D-ribosyl)anthranilate. N-(5-Phospho-D-ribosyl)anthranilate + Diphosphate <=> Anthranilate + 5-Phospho-alpha-D-ribose 1-diphosphate (R01073, EC 2.4.2.18). Catalysed by anthranilate phosphoribosyltransferase: trpD (N8A98_20260).
(3) N-(5-Phospho-D-ribosyl)anthranilate <=> 1-(2-Carboxyphenylamino)-1-deoxy-D-ribulose 5-phosphate (R03509, EC 5.3.1.24). Catalysed by phosphoribosylanthranilate isomerase: N8A98_08980.
(4) 1-(2-Carboxyphenylamino)-1-deoxy-D-ribulose 5-phosphate => Indoleglycerol phosphate. 1-(2-Carboxyphenylamino)-1-deoxy-D-ribulose 5-phosphate <=> Indoleglycerol phosphate + CO2 + H2O (R03508, EC 4.1.1.48). Catalysed by indole-3-glycerol phosphate synthase: trpC (N8A98_20265).
(5) Indoleglycerol phosphate => L-Tryptophan. L-Serine + Indoleglycerol phosphate <=> L-Tryptophan + D-Glyceraldehyde 3-phosphate + H2O (R02722, EC 4.2.1.20). Catalysed by tryptophan synthase alpha chain: trpA (N8A98_08990); tryptophan synthase beta chain: trpB (N8A98_08985).

[Glycolysis, core module involving three-carbon compounds (module M00002, complete in this genome)]
(1) Glycerone phosphate <=> D-Glyceraldehyde 3-phosphate. D-Glyceraldehyde 3-phosphate <=> Glycerone phosphate (R01015, EC 5.3.1.1). Catalysed by triosephosphate isomerase (TIM): tpiA (N8A98_20240).
(2) D-Glyceraldehyde 3-phosphate <=> 3-Phospho-D-glyceroyl phosphate. D-Glyceraldehyde 3-phosphate + Orthophosphate + NAD+ <=> 3-Phospho-D-glyceroyl phosphate + NADH + H+ (R01061, EC 1.2.1.12). Catalysed by glyceraldehyde 3-phosphate dehydrogenase (phosphorylating): gap (N8A98_12640).
(3) 3-Phospho-D-glyceroyl phosphate <=> 3-Phospho-D-glycerate. ATP + 3-Phospho-D-glycerate <=> ADP + 3-Phospho-D-glyceroyl phosphate (R01512, EC 2.7.2.3). Catalysed by phosphoglycerate kinase: N8A98_12620.
(4) 3-Phospho-D-glycerate <=> 2-Phospho-D-glycerate. 2-Phospho-D-glycerate <=> 3-Phospho-D-glycerate (R01518, EC 5.4.2.11). Catalysed by 2,3-bisphosphoglycerate-dependent phosphoglycerate mutase: N8A98_09390.
(5) 2-Phospho-D-glycerate <=> Phosphoenolpyruvate. 2-Phospho-D-glycerate <=> Phosphoenolpyruvate + H2O (R00658, EC 4.2.1.11). Catalysed by enolase 1/2/3: eno (N8A98_20085).
(6) Phosphoenolpyruvate => Pyruvate. ATP + Pyruvate <=> ADP + Phosphoenolpyruvate (R00200, EC 2.7.1.40). Catalysed by pyruvate kinase: pyk (N8A98_11805).

[Ornithine biosynthesis, glutamate => ornithine (module M00028, complete in this genome)]
(1) L-Glutamate => N-Acetyl-L-glutamate. Acetyl-CoA + L-Glutamate <=> CoA + N-Acetyl-L-glutamate (R00259, EC 2.3.1.1). Catalysed by glutamate N-acetyltransferase / amino-acid N-acetyltransferase: argJ (N8A98_14860).
(2) N-Acetyl-L-glutamate => N-Acetyl-L-glutamate 5-phosphate. ATP + N-Acetyl-L-glutamate <=> ADP + N-Acetyl-L-glutamate 5-phosphate (R02649, EC 2.7.2.8). Catalysed by acetylglutamate kinase: argB (N8A98_07180).
(3) N-Acetyl-L-glutamate 5-phosphate => N-Acetyl-L-glutamate 5-semialdehyde. N-Acetyl-L-glutamate 5-semialdehyde + Orthophosphate + NADP+ <=> N-Acetyl-L-glutamate 5-phosphate + NADPH + H+ (R03443, EC 1.2.1.38). Catalysed by N-acetyl-gamma-glutamyl-phosphate reductase: argC (N8A98_09980).
(4) N-Acetyl-L-glutamate 5-semialdehyde => N-Acetylornithine. N-Acetylornithine + 2-Oxoglutarate <=> N-Acetyl-L-glutamate 5-semialdehyde + L-Glutamate (R02283, EC 2.6.1.11). Catalysed by acetylornithine/N-succinyldiaminopimelate aminotransferase: N8A98_05805.
(5) N-Acetylornithine => L-Ornithine. N-Acetylornithine + L-Glutamate <=> L-Ornithine + N-Acetyl-L-glutamate (R02282, EC 2.3.1.35). Catalysed by glutamate N-acetyltransferase / amino-acid N-acetyltransferase: argJ.

[Pentose phosphate pathway, non-oxidative phase, fructose-6P => ribose-5P (module M00007, complete in this genome)]
(1) D-Fructose 6-phosphate + D-Glyceraldehyde 3-phosphate <=> D-Erythrose 4-phosphate + D-Xylulose 5-phosphate (R01067, EC 2.2.1.1). Catalysed by transketolase: N8A98_03825, N8A98_03830, tkt (N8A98_12645).
(2) D-Erythrose 4-phosphate + D-Fructose 6-phosphate <=> Sedoheptulose 7-phosphate + D-Glyceraldehyde 3-phosphate. Sedoheptulose 7-phosphate + D-Glyceraldehyde 3-phosphate <=> D-Erythrose 4-phosphate + D-Fructose 6-phosphate (R08575, EC 2.2.1.2). Catalysed by transaldolase: fsa (N8A98_04990).
(3) Sedoheptulose 7-phosphate + D-Glyceraldehyde 3-phosphate <=> D-Ribose 5-phosphate + D-Xylulose 5-phosphate (R01641, EC 2.2.1.1). Catalysed by transketolase: N8A98_03825, N8A98_03830, tkt.
(4) D-Xylulose 5-phosphate <=> D-Ribulose 5-phosphate. D-Ribulose 5-phosphate <=> D-Xylulose 5-phosphate (R01529, EC 5.1.3.1). Catalysed by ribulose-phosphate 3-epimerase: rpe (N8A98_17160), N8A98_17955.
(5) D-Ribulose 5-phosphate <=> D-Ribose 5-phosphate. D-Ribose 5-phosphate <=> D-Ribulose 5-phosphate (R01056, EC 5.3.1.6). Catalysed by ribose 5-phosphate isomerase A: rpiA (N8A98_23155).

[Serine biosynthesis, glycerate-3P => serine (module M00020, complete in this genome)]
(1) 3-Phospho-D-glycerate <=> 3-Phosphonooxypyruvate. 3-Phospho-D-glycerate + NAD+ <=> 3-Phosphonooxypyruvate + NADH + H+ (R01513, EC 1.1.1.95). Catalysed by D-3-phosphoglycerate dehydrogenase / 2-oxoglutarate reductase: serA (N8A98_13100).
(2) 3-Phosphonooxypyruvate <=> O-Phospho-L-serine. O-Phospho-L-serine + 2-Oxoglutarate <=> 3-Phosphonooxypyruvate + L-Glutamate (R04173, EC 2.6.1.52). Catalysed by phosphoserine aminotransferase: N8A98_13095.
(3) O-Phospho-L-serine => L-Serine. O-Phospho-L-serine + H2O <=> L-Serine + Orthophosphate (R00582, EC 3.1.3.3). Catalysed by phosphoserine phosphatase: serB (N8A98_16200).

[Citrate cycle, first carbon oxidation, oxaloacetate => 2-oxoglutarate (module M00010, complete in this genome)]
(1) Oxaloacetate + Acetyl-CoA => Citrate. Citrate + CoA <=> Acetyl-CoA + H2O + Oxaloacetate (R00351, EC 2.3.3.1). Catalysed by citrate synthase: N8A98_04650, N8A98_04655, gltA (N8A98_20325).
(2) Citrate => Isocitrate. Citrate <=> cis-Aconitate + H2O (R01325, EC 4.2.1.3). Catalysed by aconitate hydratase A / 2-methylisocitrate dehydratase: acnA (N8A98_09670). Then: Isocitrate <=> cis-Aconitate + H2O (R01900, EC 4.2.1.3). Catalysed by aconitate hydratase A / 2-methylisocitrate dehydratase: acnA. Alternatively: Citrate <=> Isocitrate (R01324, EC 4.2.1.3). Catalysed by aconitate hydratase A / 2-methylisocitrate dehydratase: acnA.
(3) Isocitrate => 2-Oxoglutarate. Isocitrate + NADP+ <=> Oxalosuccinate + NADPH + H+ (R01899, EC 1.1.1.42). Catalysed by isocitrate dehydrogenase: N8A98_16975. Then: Oxalosuccinate <=> 2-Oxoglutarate + CO2 (R00268, EC 1.1.1.42). Catalysed by isocitrate dehydrogenase: N8A98_16975. Alternatively: Isocitrate + NADP+ <=> 2-Oxoglutarate + CO2 + NADPH + H+ (R00267, EC 1.1.1.42). Catalysed by isocitrate dehydrogenase: N8A98_16975.

[Proline biosynthesis, glutamate => proline (module M00015, complete in this genome)]
(1) L-Glutamate => L-Glutamyl 5-phosphate. ATP + L-Glutamate <=> ADP + L-Glutamyl 5-phosphate (R00239, EC 2.7.2.11). Catalysed by glutamate 5-kinase: proB (N8A98_10250).
(2) L-Glutamyl 5-phosphate => L-Glutamate 5-semialdehyde. L-Glutamate 5-semialdehyde + Orthophosphate + NADP+ <=> L-Glutamyl 5-phosphate + NADPH + H+ (R03313, EC 1.2.1.41). Catalysed by glutamate-5-semialdehyde dehydrogenase: N8A98_10245.
(3) L-Glutamate 5-semialdehyde => (S)-1-Pyrroline-5-carboxylate. L-Glutamate 5-semialdehyde <=> (S)-1-Pyrroline-5-carboxylate + H2O (R03314). Non-enzymatic.
(4) (S)-1-Pyrroline-5-carboxylate => L-Proline. L-Proline + NADP+ <=> (S)-1-Pyrroline-5-carboxylate + NADPH + H+ (R01251, EC 1.5.1.2). Catalysed by pyrroline-5-carboxylate reductase: proC (N8A98_14955).

[Arginine biosynthesis, ornithine => arginine (module M00844, complete in this genome)]
(1) Carbamoyl phosphate + L-Ornithine => L-Citrulline. Carbamoyl phosphate + L-Ornithine <=> Orthophosphate + L-Citrulline (R01398, EC 2.1.3.3). Catalysed by ornithine carbamoyltransferase: argF (N8A98_05800).
(2) L-Citrulline + L-Aspartate => N-(L-Arginino)succinate. ATP + L-Citrulline + L-Aspartate <=> AMP + Diphosphate + N-(L-Arginino)succinate (R01954, EC 6.3.4.5). Catalysed by argininosuccinate synthase: N8A98_09750.
(3) N-(L-Arginino)succinate => L-Arginine + Fumarate. N-(L-Arginino)succinate <=> Fumarate + L-Arginine (R01086, EC 4.3.2.1). Catalysed by argininosuccinate lyase: argH (N8A98_10935), argH (N8A98_22770).

[Cysteine biosynthesis, serine => cysteine (module M00021, complete in this genome)]
(1) L-Serine => O-Acetyl-L-serine. L-Serine + Acetyl-CoA <=> O-Acetyl-L-serine + CoA (R00586, EC 2.3.1.30). Catalysed by serine O-acetyltransferase: N8A98_01875, cysE (N8A98_17400).
(2) O-Acetyl-L-serine + Hydrogen sulfide => L-Cysteine. O-Acetyl-L-serine + Hydrogen sulfide <=> L-Cysteine + Acetate (R00897, EC 2.5.1.47). Catalysed by cysteine synthase: N8A98_01300, N8A98_21020, N8A98_22850.

[Histidine biosynthesis, PRPP => histidine (module M00026, partly present)]
(1) 5-Phospho-alpha-D-ribose 1-diphosphate => 1-(5-Phospho-D-ribosyl)-ATP. 1-(5-Phospho-D-ribosyl)-ATP + Diphosphate <=> ATP + 5-Phospho-alpha-D-ribose 1-diphosphate (R01071, EC 2.4.2.17). Catalysed by ATP phosphoribosyltransferase: hisG (N8A98_04900); ATP phosphoribosyltransferase regulatory subunit: N8A98_04905.
(2) 1-(5-Phospho-D-ribosyl)-ATP => Phosphoribosyl-AMP. 1-(5-Phospho-D-ribosyl)-ATP + H2O <=> Phosphoribosyl-AMP + Diphosphate (R04035, EC 3.6.1.31). Catalysed by phosphoribosyl-ATP pyrophosphohydrolase: N8A98_09410.
(3) Phosphoribosyl-AMP => 5-(5-Phospho-D-ribosylaminoformimino)-1-(5-phosphoribosyl)-imidazole-4-carboxamide. Phosphoribosyl-AMP + H2O <=> 5-(5-Phospho-D-ribosylaminoformimino)-1-(5-phosphoribosyl)-imidazole-4-carboxamide (R04037, EC 3.5.4.19). Catalysed by phosphoribosyl-AMP cyclohydrolase: hisI (N8A98_17445).
(4) 5-(5-Phospho-D-ribosylaminoformimino)-1-(5-phosphoribosyl)-imidazole-4-carboxamide <=> N-(5'-Phospho-D-1'-ribulosylformimino)-5-amino-1-(5''-phospho-D-ribosyl)-4-imidazolecarboxamide (R04640, EC 5.3.1.16). Catalysed by phosphoribosylformimino-5-aminoimidazole carboxamide ribotide isomerase: hisA (N8A98_09425).
(5) N-(5'-Phospho-D-1'-ribulosylformimino)-5-amino-1-(5''-phospho-D-ribosyl)-4-imidazolecarboxamide => D-erythro-1-(Imidazol-4-yl)glycerol 3-phosphate. N-(5'-Phospho-D-1'-ribulosylformimino)-5-amino-1-(5''-phospho-D-ribosyl)-4-imidazolecarboxamide + L-Glutamine <=> D-erythro-1-(Imidazol-4-yl)glycerol 3-phosphate + 1-(5'-Phosphoribosyl)-5-amino-4-imidazolecarboxamide + L-Glutamate (R04558, EC 4.3.2.10). Catalysed by imidazole glycerol-phosphate synthase subunit HisF: hisF (N8A98_09415); imidazole glycerol-phosphate synthase subunit HisH: hisH (N8A98_09430).
(6) D-erythro-1-(Imidazol-4-yl)glycerol 3-phosphate => 3-(Imidazol-4-yl)-2-oxopropyl phosphate. D-erythro-1-(Imidazol-4-yl)glycerol 3-phosphate <=> 3-(Imidazol-4-yl)-2-oxopropyl phosphate + H2O (R03457, EC 4.2.1.19). Catalysed by imidazoleglycerol-phosphate dehydratase: hisB (N8A98_09440).
(7) 3-(Imidazol-4-yl)-2-oxopropyl phosphate => L-Histidinol phosphate. L-Histidinol phosphate + 2-Oxoglutarate <=> 3-(Imidazol-4-yl)-2-oxopropyl phosphate + L-Glutamate (R03243, EC 2.6.1.9). Catalysed by histidinol-phosphate aminotransferase: hisC (N8A98_10865), N8A98_16505.
(8) L-Histidinol phosphate => L-Histidinol. Reaction R03013. No gene is listed for this step.
(9) L-Histidinol => L-Histidinal. L-Histidinol + NAD+ <=> L-Histidinal + NADH + H+ (R03012, EC 1.1.1.23). Catalysed by histidinol dehydrogenase: hisD (N8A98_05270).
(10) L-Histidinal => L-Histidine. L-Histidinal + H2O + NAD+ <=> L-Histidine + NADH + H+ (R01163, EC 1.1.1.23). Catalysed by histidinol dehydrogenase: hisD.

[Methionine biosynthesis, aspartate => homoserine => methionine (module M00017, partly present)]
(1) L-Aspartate => 4-Phospho-L-aspartate. Reaction R00480 (N8A98_11210), as in step 1 of module M00016.
(2) 4-Phospho-L-aspartate => L-Aspartate 4-semialdehyde. Reaction R02291 (N8A98_10045), as in step 2 of module M00016.
(3) L-Aspartate 4-semialdehyde => L-Homoserine. L-Homoserine + NAD+ <=> L-Aspartate 4-semialdehyde + NADH + H+ (R01773, EC 1.1.1.3). Catalysed by homoserine dehydrogenase: N8A98_21425. Alternatively: L-Homoserine + NADP+ <=> L-Aspartate 4-semialdehyde + NADPH + H+ (R01775, EC 1.1.1.3). Catalysed by homoserine dehydrogenase: N8A98_21425.
(4) L-Homoserine => O-Succinyl-L-homoserine. Succinyl-CoA + L-Homoserine <=> CoA + O-Succinyl-L-homoserine (R01777, EC 2.3.1.46). Catalysed by homoserine O-succinyltransferase/O-acetyltransferase: metA (N8A98_16665).
(5) O-Succinyl-L-homoserine => L-Cystathionine. Reaction R03260. No gene is listed for this step.
(6) From the product of step 3: L-Homoserine => O-Phospho-L-homoserine. Reaction R01771. No gene is listed for this step.
(7) O-Phospho-L-homoserine => L-Cystathionine. Reaction R13363. No gene is listed for this step.
(8) L-Cystathionine => L-Homocysteine. L-Cystathionine + H2O <=> L-Homocysteine + Ammonia + Pyruvate (R01286, EC 4.4.1.13). Catalysed by cysteine-S-conjugate beta-lyase: metC (N8A98_21055).
(9) L-Homocysteine => L-Methionine. 5-Methyltetrahydrofolate + L-Homocysteine <=> Tetrahydrofolate + L-Methionine (R00946, EC 2.1.1.13). Catalysed by 5-methyltetrahydrofolate--homocysteine methyltransferase: metH (N8A98_19060).

[Isoleucine biosynthesis, pyruvate => 2-oxobutanoate (module M00535, partly present)]
(1) Pyruvate => (R)-2-Methylmalate. Reaction R07399. No gene is listed for this step.
(2) (R)-2-Methylmalate => 2-Methylmaleate. (R)-2-Methylmalate <=> 2-Methylmaleate + H2O (R03896, EC 4.2.1.35). Catalysed by 3-isopropylmalate/(R)-2-methylmalate dehydratase large subunit: leuC (N8A98_09605); 3-isopropylmalate/(R)-2-methylmalate dehydratase small subunit: leuD (N8A98_09975).
(3) 2-Methylmaleate => D-erythro-3-Methylmalate. 2-Methylmaleate + H2O <=> D-erythro-3-Methylmalate (R03898, EC 4.2.1.35). Catalysed by 3-isopropylmalate/(R)-2-methylmalate dehydratase large subunit: leuC; 3-isopropylmalate/(R)-2-methylmalate dehydratase small subunit: leuD.
(4) D-erythro-3-Methylmalate => 2-Oxobutanoate. 2-Oxobutanoate + CO2 + NADH + H+ <=> D-erythro-3-Methylmalate + NAD+ (R00994, EC 1.1.1.85). Catalysed by 3-isopropylmalate dehydrogenase: leuB (N8A98_09950).

[Further reactions]
* L-Threonine => 2-Oxobutanoate. L-Threonine <=> 2-Oxobutanoate + Ammonia (R00996, EC 4.3.1.19). Catalysed by threonine dehydratase: ilvA (N8A98_07205).
* L-Methionine => S-Adenosyl-L-methionine. Orthophosphate + Diphosphate + S-Adenosyl-L-methionine <=> ATP + L-Methionine + H2O (R00177, EC 2.5.1.6). Catalysed by S-adenosylmethionine synthetase: metK (N8A98_08865).
* S-Adenosyl-L-homocysteine => S-Ribosyl-L-homocysteine. S-Adenosyl-L-homocysteine + H2O <=> S-Ribosyl-L-homocysteine + Adenine (R00194, EC 3.2.2.9). Catalysed by adenosylhomocysteine nucleosidase: N8A98_19315, N8A98_20435.
* L-Arginine => L-Ornithine + Urea. L-Arginine + H2O <=> L-Ornithine + Urea (R00551, EC 3.5.3.1). Catalysed by arginase: N8A98_03775, rocF (N8A98_20005).
* O-Phospho-L-homoserine => L-Threonine. O-Phospho-L-homoserine + H2O <=> L-Threonine + Orthophosphate (R01466, EC 4.2.3.1). Catalysed by threonine synthase: thrC (N8A98_04505).
* D-Fructose 1,6-bisphosphate <=> D-Glyceraldehyde 3-phosphate. D-Fructose 1,6-bisphosphate <=> Glycerone phosphate + D-Glyceraldehyde 3-phosphate (R01068, EC 4.1.2.13). Catalysed by fructose-bisphosphate aldolase, class I: N8A98_12605; fructose-bisphosphate aldolase, class II: fba (N8A98_01265).
* Prephenate => Phenylpyruvate. Prephenate <=> Phenylpyruvate + H2O + CO2 (R01373, EC 4.2.1.51). Catalysed by prephenate dehydratase: N8A98_06085.
* Phenylpyruvate => L-Phenylalanine. L-Phenylalanine + 2-Oxoglutarate <=> Phenylpyruvate + L-Glutamate (R00694, EC 2.6.1.1, 2.6.1.9). Catalysed by aspartate aminotransferase: N8A98_15260; aspartate aminotransferase: N8A98_04995; histidinol-phosphate aminotransferase: hisC, N8A98_16505.
* Prephenate => 3-(4-Hydroxyphenyl)pyruvate. Prephenate + NAD+ <=> 3-(4-Hydroxyphenyl)pyruvate + CO2 + NADH + H+ (R01728, EC 1.3.1.12). Catalysed by cyclohexadieny/prephenate dehydrogenase: N8A98_10870.
* 3-(4-Hydroxyphenyl)pyruvate => L-Tyrosine. L-Tyrosine + 2-Oxoglutarate <=> 3-(4-Hydroxyphenyl)pyruvate + L-Glutamate (R00734, EC 2.6.1.1, 2.6.1.9). Catalysed by aspartate aminotransferase: N8A98_15260; aspartate aminotransferase: N8A98_04995; histidinol-phosphate aminotransferase: hisC, N8A98_16505.
* L-Arogenate => L-Tyrosine. L-Arogenate + NAD+ <=> L-Tyrosine + CO2 + NADH + H+ (R00732, EC 1.3.1.43). Catalysed by cyclohexadieny/prephenate dehydrogenase: N8A98_10870.
* L-Arogenate => L-Phenylalanine. L-Arogenate <=> L-Phenylalanine + H2O + CO2 (R00691, EC 4.2.1.51). Catalysed by prephenate dehydratase: N8A98_06085.
* D-Ribose 5-phosphate => 5-Phospho-alpha-D-ribose 1-diphosphate. ATP + D-Ribose 5-phosphate <=> AMP + 5-Phospho-alpha-D-ribose 1-diphosphate (R01049, EC 2.7.6.1). Catalysed by ribose-phosphate pyrophosphokinase: N8A98_14925.
* Pyruvate => Oxaloacetate. ATP + Pyruvate + HCO3- <=> ADP + Orthophosphate + Oxaloacetate (R00344, EC 6.4.1.1). Catalysed by pyruvate carboxylase: pyc (N8A98_10800).
* 3-Methyl-2-oxobutanoic acid => alpha-Isopropylmalate. alpha-Isopropylmalate + CoA <=> Acetyl-CoA + 3-Methyl-2-oxobutanoic acid + H2O (R01213, EC 2.3.3.13). Catalysed by 2-isopropylmalate synthase: N8A98_16495, cimA (N8A98_23085).
* alpha-Isopropylmalate => (2R,3S)-3-Isopropylmalate. (2R,3S)-3-Isopropylmalate <=> alpha-Isopropylmalate (R10170, EC 4.2.1.33). Catalysed by 3-isopropylmalate/(R)-2-methylmalate dehydratase large subunit: leuC; 3-isopropylmalate/(R)-2-methylmalate dehydratase small subunit: leuD.
* (2R,3S)-3-Isopropylmalate => 4-Methyl-2-oxopentanoate. (2R,3S)-3-Isopropylmalate + NAD+ <=> 4-Methyl-2-oxopentanoate + CO2 + NADH + H+ (R10052, EC 1.1.1.85). Catalysed by 3-isopropylmalate dehydrogenase: leuB.
* L-Aspartate <=> Oxaloacetate. L-Aspartate + 2-Oxoglutarate <=> Oxaloacetate + L-Glutamate (R00355, EC 2.6.1.1). Catalysed by aspartate aminotransferase: N8A98_15260; aspartate aminotransferase: N8A98_04995.
* L-Glutamate => L-Glutamine. ATP + L-Glutamate + Ammonia <=> ADP + Orthophosphate + L-Glutamine (R00253, EC 6.3.1.2). Catalysed by glutamine synthetase: N8A98_05840, glnA (N8A98_20710).
* L-Glutamine => L-Glutamate. 2 L-Glutamate + NADP+ <=> L-Glutamine + 2-Oxoglutarate + NADPH + H+ (R00114, EC 1.4.1.13). Catalysed by glutamate synthase (NADPH) large chain: gltB (N8A98_11530); glutamate synthase (NADPH) small chain: N8A98_11545.
* L-Threonine <=> Glycine. L-Threonine <=> Glycine + Acetaldehyde (R00751, EC 4.1.2.48). Catalysed by threonine aldolase: ltaE (N8A98_15310).
* Glycine <=> L-Serine. 5,10-Methylenetetrahydrofolate + Glycine + H2O <=> Tetrahydrofolate + L-Serine (R00945, EC 2.1.2.1). Catalysed by glycine hydroxymethyltransferase: N8A98_21710.
* L-Serine => Pyruvate. L-Serine <=> Pyruvate + Ammonia (R00220, EC 4.3.1.17, 4.3.1.19). Catalysed by L-serine dehydratase: N8A98_11430; threonine dehydratase: ilvA.
* (S)-1-Pyrroline-5-carboxylate => L-Proline. L-Proline + NAD+ <=> (S)-1-Pyrroline-5-carboxylate + NADH + H+ (R01248, EC 1.5.1.2). Catalysed by pyrroline-5-carboxylate reductase: proC.
* O-Phospho-L-serine => L-Cysteine. O-Phospho-L-serine + Hydrogen sulfide <=> L-Cysteine + Orthophosphate (R07274, EC 2.5.1.47). Catalysed by cysteine synthase: N8A98_01300, N8A98_21020, N8A98_22850.
* L-Histidinol => L-Histidine. L-Histidinol + 2 NAD+ + H2O <=> L-Histidine + 2 NADH + 2 H+ (R01158, EC 1.1.1.23). Catalysed by histidinol dehydrogenase: hisD.
* L-Leucine <=> 4-Methyl-2-oxopentanoate. L-Leucine + 2-Oxoglutarate <=> 4-Methyl-2-oxopentanoate + L-Glutamate (R01090, EC 2.6.1.42). Catalysed by branched-chain amino acid aminotransferase: N8A98_14965.

[Modules complete in this genome]
* Valine/isoleucine biosynthesis, pyruvate => valine / 2-oxobutanoate => isoleucine (M00019)
* Serine biosynthesis, glycerate-3P => serine (M00020)
* Cysteine biosynthesis, serine => cysteine (M00021)
* Shikimate pathway, phosphoenolpyruvate + erythrose-4P => chorismate (M00022)
* Tryptophan biosynthesis, chorismate => tryptophan (M00023)
* Ornithine biosynthesis, glutamate => ornithine (M00028)
* Citrate cycle, first carbon oxidation, oxaloacetate => 2-oxoglutarate (M00010)
* Glycolysis, core module involving three-carbon compounds (M00002)
* PRPP biosynthesis, ribose-5P => PRPP (M00005)
* Pentose phosphate pathway, non-oxidative phase, fructose-6P => ribose-5P (M00007)
* Proline biosynthesis, glutamate => proline (M00015)
* Lysine biosynthesis, succinyl-DAP pathway, aspartate => lysine (M00016)
* Isoleucine biosynthesis, threonine => 2-oxobutanoate => isoleucine (M00570)
* Leucine biosynthesis, 2-oxoisovalerate => 2-oxoisocaproate (M00432)
* Arginine biosynthesis, ornithine => arginine (M00844)
